One subsystem of KBase model GCF_000953695.1, a genome-scale metabolic model of Aliivibrio wodanis: 105 reactions and 21 genes.
The model file names no subsystems; reactions are grouped by the subsystem or pathway that their identifiers have in BiGG, VMH, KEGG or MetaCyc, so a group may be only a fragment of its pathway.

reaction | equation | compartment | EC | gene rule | PMID
Lysophospholipase L1 (2-acylglycerophosphoethanolamine, n-C16:1) (periplasm) | H2O + 1-Acyl-sn-glycero-3-phosphoethanolamine hexadec-9-enoyl <=> H+ + Glycerophosphoethanolamine + hexadecenoate | cytosol | 3.1.1.5 | AWOD_RS13270 | -
Lysophospholipase L2 (2-acylglycerophosphoethanolamine, n-C12:0) | H2O + 2-Acyl-sn-glycero-3-phosphoethanolamine dodecanoyl <=> H+ + Glycerophosphoethanolamine + ddca | cytosol | 3.1.1.5 | AWOD_RS13270 | -
Lysophospholipase L1 (2-acylglycerophosphoethanolamine, n-C18:1) (periplasm) | H2O + L-2-Lysophosphatidylethanolamine <=> H+ + Glycerophosphoethanolamine + octadecenoate | cytosol | 3.1.1.5 | AWOD_RS13270 | -
Lysophospholipase L2 (2-acylglycerophosphoethanolamine, n-C16:0) | H2O + 2-Acyl-sn-glycero-3-phosphoethanolamine (n-C16:0) <=> H+ + Palmitate + Glycerophosphoethanolamine | cytosol | 3.1.1.5 | AWOD_RS13270 | -
Lysophospholipase L1 (2-acylglycerophosphotidate, n-C16:0) (periplasm) | H2O + 1-hexadecanoyl-sn-glycerol 3-phosphate <=> 2 H+ + Glycerol-3-phosphate + Palmitate | cytosol | 3.1.1.5 | AWOD_RS13270 | -
Lysophospholipase L2 (2-acylglycerophosphotidate, n-C12:0) | H2O + 2-dodecanoyl-sn-glycerol 3-phosphate <=> 2 H+ + Glycerol-3-phosphate + ddca | cytosol | 3.1.1.5 | AWOD_RS13270 | -
Lysophospholipase L1 (2-acylglycerophosphotidate, n-C12:0) (periplasm) | H2O + 1-dodecanoyl-sn-glycerol 3-phosphate <=> H+ + Glycerol-3-phosphate + ddca | cytosol | 3.1.1.5 | AWOD_RS13270 | -
Lysophospholipase L2 (2-acylglycerophosphotidate, n-C18:1) | H2O + 2-octadec-11-enoyl-sn-glycerol 3-phosphate <=> 2 H+ + Glycerol-3-phosphate + octadecenoate | cytosol | 3.1.1.5 | AWOD_RS13270 | -
Lysophospholipase L1 (2-acylglycerophosphotidate, n-C18:1) (periplasm) | H2O + 1-octadec-11-enoyl-sn-glycerol 3-phosphate <=> 2 H+ + Glycerol-3-phosphate + octadecenoate | cytosol | 3.1.1.5 | AWOD_RS13270 | -
sn-Glycerol-3-phosphate:NADP+ 2-oxidoreductase | NADP + Glycerol-3-phosphate <=> NADPH + H+ + Glycerone-phosphate | cytosol | 1.1.1.94 | AWOD_RS01275 | -
sn-Glycerol-3-phosphate:NAD+ 2-oxidoreductase | NAD + Glycerol-3-phosphate <=> NADH + H+ + Glycerone-phosphate | cytosol | 1.1.1.8, 1.1.1.94 | AWOD_RS01275 | -
sn-Glycerol-3-phosphate:(acceptor) 2-oxidoreductase | FAD + H+ + Glycerol-3-phosphate <=> Glycerone-phosphate + FADH2 | cytosol | 1.1.5.3, 1.1.99.5 | AWOD_RS15000 or AWOD_RS19250 or AWOD_RS15005 | -
glycerol-3-phosphate acyltransferase (C18:0) | H+ + Glycerol-3-phosphate + Octadecanoyl-ACP => ACP + 1-octadecanoyl-sn-glycerol 3-phosphate | cytosol | 2.3.1.15 | AWOD_RS13085 or (AWOD_RS01790 and AWOD_RS09660) | -
Lysophospholipase L1 (2-acylglycerophosphotidate, n-C18:0) (periplasm) | H2O + 1-octadecanoyl-sn-glycerol 3-phosphate <=> H+ + Glycerol-3-phosphate + ocdca | cytosol | 3.1.1.5 | AWOD_RS13270 | -
Phosphatidylglycerol synthase (n-C16:0) | Glycerol-3-phosphate + CDP-1,2-dihexadecanoylglycerol <=> CMP + Phosphatidylglycerophosphate dihexadecanoyl | cytosol | 2.7.8.5 | pgsA and AWOD_RS19845 | -
phosphatidylglycerol phosphate phosphatase (n-C16:0) | H2O + Phosphatidylglycerophosphate dihexadecanoyl => Phosphate + H+ + Phosphatidylglycerol dihexadecanoyl | cytosol | 3.1.3.27 | AWOD_RS03535 or AWOD_RS08415 | -
Phosphatidylglycerol synthase (n-C18:1) | Glycerol-3-phosphate + CDP-1,2-dioctadec-11-enoylglycerol <=> CMP + Phosphatidylglycerophosphate dioctadec-11-enoyl | cytosol | 2.7.8.5 | pgsA and AWOD_RS19845 | -
phosphatidylglycerol phosphate phosphatase (n-C18:1) | H2O + Phosphatidylglycerophosphate dioctadec-11-enoyl => Phosphate + H+ + Phosphatidylglycerol dioctadec-11-enoyl | cytosol | 3.1.3.27 | AWOD_RS03535 or AWOD_RS08415 | -
Lysophospholipase L2 (2-acylglycerophosphotidate, n-C18:0) | H2O + 2-octadecanoyl-sn-glycerol 3-phosphate <=> 2 H+ + Glycerol-3-phosphate + ocdca | cytosol | 3.1.1.5 | AWOD_RS13270 | -
Lysophospholipase L2 (2-acylglycerophosphotidate, n-C16:1) | H2O + 2-hexadec-9-enoyl-sn-glycerol 3-phosphate <=> 2 H+ + Glycerol-3-phosphate + hexadecenoate | cytosol | 3.1.1.5 | AWOD_RS13270 | -
glycerol-3-phosphate acyltransferase (C12:0) | Glycerol-3-phosphate + Dodecanoyl-ACP => ACP + 1-dodecanoyl-sn-glycerol 3-phosphate | cytosol | 2.3.1.15 | AWOD_RS13085 or (AWOD_RS01790 and AWOD_RS09660) | -
1-tetradecanoyl-sn-glycerol 3-phosphate O-acyltransferase (n-C12:0) | H+ + Dodecanoyl-ACP + 1-dodecanoyl-sn-glycerol 3-phosphate => ACP + 1,2-didodecanoyl-sn-glycerol 3-phosphate | cytosol | 2.3.1.51 | AWOD_RS11800 | -
CDP-diacylglycerol synthetase (n-C12:0) | CTP + 1,2-didodecanoyl-sn-glycerol 3-phosphate <=> PPi + H+ + CDP-1,2-didodecanoylglycerol | cytosol | 2.7.7.41 | AWOD_RS10710 and AWOD_RS21100 | -
Phosphatidylserine syntase (n-C12:0) | L-Serine + CDP-1,2-didodecanoylglycerol => CMP + 2 H+ + phosphatidylserine didodecanoyl | cytosol | 2.7.8.8 | pssA | -
Phosphatidylserine decarboxylase (n-C12:0) | 2 H+ + phosphatidylserine didodecanoyl <=> CO2 + phosphatidylethanolamine didodecanoyl | cytosol | 4.1.1.65 | psd | -
Phosphatidylglycerol synthase (n-C12:0) | Glycerol-3-phosphate + CDP-1,2-didodecanoylglycerol <=> CMP + Phosphatidylglycerophosphate didodecanoyl | cytosol | 2.7.8.5 | pgsA and AWOD_RS19845 | -
phosphatidylglycerol phosphate phosphatase (n-C14:0) | H2O + Phosphatidylglycerophosphate didodecanoyl => Phosphate + H+ + Phosphatidylglycerol didodecanoyl | cytosol | 3.1.3.27 | AWOD_RS03535 or AWOD_RS08415 | -
diacylglycerol kinase (n-C12:0) | ATP + 1,2-Diacyl-sn-glycerol didodecanoyl <=> ADP + 1,2-didodecanoyl-sn-glycerol 3-phosphate | cytosol | 2.7.1.107 | AWOD_RS11715 and AWOD_RS05655 | -
Phosphatidylglycerol synthase (n-C18:0) | Glycerol-3-phosphate + CDP-1,2-dioctadecanoylglycerol <=> CMP + Phosphatidylglycerophosphate dioctadecanoyl | cytosol | 2.7.8.5 | pgsA and AWOD_RS19845 | -
phosphatidylglycerol phosphate phosphatase (n-C18:0) | H2O + Phosphatidylglycerophosphate dioctadecanoyl => Phosphate + H+ + Phosphatidylglycerol dioctadecanoyl | cytosol | 3.1.3.27 | AWOD_RS03535 or AWOD_RS08415 | -
Lysophospholipase L2 (2-acylglycerophosphotidate, n-C16:0) | H2O + 2-hexadecanoyl-sn-glycerol 3-phosphate <=> 2 H+ + Glycerol-3-phosphate + Palmitate | cytosol | 3.1.1.5 | AWOD_RS13270 | -
glycerol-3-phosphate acyltransferase (C14:0) | Glycerol-3-phosphate + Myristoyl-ACP => ACP + 1-tetradecanoyl-sn-glycerol 3-phosphate | cytosol | 2.3.1.15 | AWOD_RS13085 or (AWOD_RS01790 and AWOD_RS09660) | -
1-tetradecanoyl-sn-glycerol 3-phosphate O-acyltransferase (n-C14:0) | H+ + Myristoyl-ACP + 1-tetradecanoyl-sn-glycerol 3-phosphate => ACP + 1,2-ditetradecanoyl-sn-glycerol 3-phosphate | cytosol | 2.3.1.51 | AWOD_RS11800 | -
CDP-diacylglycerol synthetase (n-C14:0) | CTP + 1,2-ditetradecanoyl-sn-glycerol 3-phosphate <=> PPi + H+ + CDP-1,2-ditetradecanoylglycerol | cytosol | 2.7.7.41 | AWOD_RS10710 and AWOD_RS21100 | -
Phosphatidylserine syntase (n-C14:0) | L-Serine + CDP-1,2-ditetradecanoylglycerol => CMP + 2 H+ + phosphatidylserine ditetradecanoyl | cytosol | 2.7.8.8 | pssA | -
Phosphatidylserine decarboxylase (n-C14:0) | 2 H+ + phosphatidylserine ditetradecanoyl <=> CO2 + phosphatidylethanolamine ditetradecanoyl | cytosol | 4.1.1.65 | psd | -
Phosphatidylglycerol synthase (n-C14:0) | Glycerol-3-phosphate + CDP-1,2-ditetradecanoylglycerol <=> CMP + Phosphatidylglycerophosphate ditetradecanoyl | cytosol | 2.7.8.5 | pgsA and AWOD_RS19845 | -
phosphatidylglycerol phosphate phosphatase (n-C14:0) | H2O + Phosphatidylglycerophosphate ditetradecanoyl => Phosphate + H+ + Phosphatidylglycerol ditetradecanoyl | cytosol | 3.1.3.27 | AWOD_RS03535 or AWOD_RS08415 | -
diacylglycerol kinase (n-C14:0) | ATP + 1,2-Diacyl-sn-glycerol ditetradecanoyl <=> ADP + 1,2-ditetradecanoyl-sn-glycerol 3-phosphate | cytosol | 2.7.1.107 | AWOD_RS05655 and AWOD_RS11715 | -
Lysophospholipase L1 (2-acylglycerophosphotidate, n-C14:0) (periplasm) | H2O + 1-tetradecanoyl-sn-glycerol 3-phosphate <=> H+ + Glycerol-3-phosphate + Myristic acid | cytosol | 3.1.1.5 | AWOD_RS13270 | -
glycerol-3-phosphate acyltransferase (C18:1) | 2 H+ + Glycerol-3-phosphate + Octadecenoyl-ACP => ACP + 1-octadec-11-enoyl-sn-glycerol 3-phosphate | cytosol | 2.3.1.15 | AWOD_RS13085 or (AWOD_RS01790 and AWOD_RS09660) | -
1-octadec-7-enoyl-sn-glycerol 3-phosphate O-acyltransferase (n-C18:1) | H+ + Octadecenoyl-ACP + 1-octadec-11-enoyl-sn-glycerol 3-phosphate => ACP + 1,2-dioctadec-11-enoyl-sn-glycerol 3-phosphate | cytosol | 2.3.1.51 | AWOD_RS11800 | -
diacylglycerol kinase (n-C18:1) | ATP + 1,2-Diacyl-sn-glycerol dioctadec-11-enoyl <=> ADP + 1,2-dioctadec-11-enoyl-sn-glycerol 3-phosphate | cytosol | 2.7.1.107 | AWOD_RS05655 and AWOD_RS11715 | -
CDP-diacylglycerol synthetase (n-C18:1) | CTP + 1,2-dioctadec-11-enoyl-sn-glycerol 3-phosphate <=> PPi + H+ + CDP-1,2-dioctadec-11-enoylglycerol | cytosol | 2.7.7.41 | AWOD_RS10710 and AWOD_RS21100 | -
Phosphatidylserine syntase (n-C18:1) | L-Serine + CDP-1,2-dioctadec-11-enoylglycerol => CMP + 2 H+ + phosphatidylserine dioctadec-11-enoyl | cytosol | 2.7.8.8 | pssA | -
Phosphatidylserine decarboxylase (n-C18:1) | 2 H+ + phosphatidylserine dioctadec-11-enoyl <=> CO2 + phosphatidylethanolamine dioctadec-11-enoyl | cytosol | 4.1.1.65 | psd | -
Phosphatidylglycerol synthase (n-C14:1) | Glycerol-3-phosphate + CDP-1,2-ditetradec-7-enoylglycerol <=> CMP + Phosphatidylglycerophosphate ditetradec-7-enoyl | cytosol | 2.7.8.5 | pgsA and AWOD_RS19845 | -
phosphatidylglycerol phosphate phosphatase (n-C14:1) | H2O + Phosphatidylglycerophosphate ditetradec-7-enoyl => Phosphate + H+ + Phosphatidylglycerol ditetradec-7-enoyl | cytosol | 3.1.3.27 | AWOD_RS03535 or AWOD_RS08415 | -
CTP:sn-glycerol-3-phosphate cytidylyltransferase | CTP + Glycerol-3-phosphate <=> PPi + CDPglycerol | cytosol | 2.7.7.39 | AWOD_RS01105 | -
Lysophospholipase L2 (2-acylglycerophosphotidate, n-C14:0) | H2O + 2-tetradecanoyl-sn-glycerol 3-phosphate <=> 2 H+ + Glycerol-3-phosphate + Myristic acid | cytosol | 3.1.1.5 | AWOD_RS13270 | -
glycerol-3-phosphate acyltransferase (C14:1) | 2 H+ + Glycerol-3-phosphate + Tetradecenoyl-ACP => ACP + 1-tetradec-7-enoyl-sn-glycerol 3-phosphate | cytosol | 2.3.1.15 | AWOD_RS13085 or (AWOD_RS01790 and AWOD_RS09660) | -
Lysophospholipase L1 (2-acylglycerophosphotidate, n-C14:1) (periplasm) | H2O + 1-tetradec-7-enoyl-sn-glycerol 3-phosphate => 2 H+ + Glycerol-3-phosphate + tetradecenoate | cytosol | 3.1.1.5 | AWOD_RS13270 | -
glycerol-3-phosphate acyltransferase (C16:1) | 2 H+ + Glycerol-3-phosphate + Hexadecenoyl-ACP => ACP + 1-hexadec-9-enoyl-sn-glycerol 3-phosphate | cytosol | 2.3.1.15 | AWOD_RS13085 or (AWOD_RS01790 and AWOD_RS09660) | -
1-hexadec-7-enoyl-sn-glycerol 3-phosphate O-acyltransferase (n-C16:1) | H+ + Hexadecenoyl-ACP + 1-hexadec-9-enoyl-sn-glycerol 3-phosphate => ACP + 1,2-dihexadec-9-enoyl-sn-glycerol 3-phosphate | cytosol | 2.3.1.51 | AWOD_RS11800 | -
CDP-diacylglycerol synthetase (n-C16:1) | CTP + 1,2-dihexadec-9-enoyl-sn-glycerol 3-phosphate <=> PPi + H+ + CDP-1,2-dihexadec-9-enoylglycerol | cytosol | 2.7.7.41 | AWOD_RS10710 and AWOD_RS21100 | -
Phosphatidylserine syntase (n-C16:1) | L-Serine + CDP-1,2-dihexadec-9-enoylglycerol => CMP + 2 H+ + phosphatidylserine dihexadec-9-enoyl | cytosol | 2.7.8.8 | pssA | -
Phosphatidylserine decarboxylase (n-C16:1) | 2 H+ + phosphatidylserine dihexadec-9-enoyl <=> CO2 + phosphatidylethanolamine dihexadec-9enoyl | cytosol | 4.1.1.65 | psd | -
Phosphatidylglycerol synthase (n-C16:1) | Glycerol-3-phosphate + CDP-1,2-dihexadec-9-enoylglycerol <=> CMP + Phosphatidylglycerophosphate dihexadec-9-enoyl | cytosol | 2.7.8.5 | pgsA and AWOD_RS19845 | -
phosphatidylglycerol phosphate phosphatase (n-C16:1) | H2O + Phosphatidylglycerophosphate dihexadec-9-enoyl => Phosphate + H+ + Phosphatidylglycerol dihexadec-9-enoyl | cytosol | 3.1.3.27 | AWOD_RS03535 or AWOD_RS08415 | -
diacylglycerol kinase (n-C16:1) | ATP + 1,2-Diacyl-sn-glycerol dihexadec-9-enoyl <=> ADP + 1,2-dihexadec-9-enoyl-sn-glycerol 3-phosphate | cytosol | 2.7.1.107 | AWOD_RS05655 and AWOD_RS11715 | -
Lysophospholipase L1 (2-acylglycerophosphotidate, n-C16:1) (periplasm) | H2O + 1-hexadec-9-enoyl-sn-glycerol 3-phosphate <=> 2 H+ + Glycerol-3-phosphate + hexadecenoate | cytosol | 3.1.1.5 | AWOD_RS13270 | -
glycerol-3-phosphate acyltransferase (C16:0) | 2 H+ + Glycerol-3-phosphate + Palmitoyl-ACP => ACP + 1-hexadecanoyl-sn-glycerol 3-phosphate | cytosol | 2.3.1.15 | AWOD_RS13085 or (AWOD_RS01790 and AWOD_RS09660) | -
1-hexadecanoyl-sn-glycerol 3-phosphate O-acyltransferase (n-C16:0) | H+ + Palmitoyl-ACP + 1-hexadecanoyl-sn-glycerol 3-phosphate => ACP + 1,2-dihexadecanoyl-sn-glycerol 3-phosphate | cytosol | 2.3.1.51 | AWOD_RS11800 | -
diacylglycerol kinase (n-C16:0) | ATP + 1,2-Diacyl-sn-glycerol dihexadecanoyl <=> ADP + 1,2-dihexadecanoyl-sn-glycerol 3-phosphate | cytosol | 2.7.1.107 | AWOD_RS11715 and AWOD_RS05655 | -
CDP-diacylglycerol synthetase (n-C16:0) | CTP + 1,2-dihexadecanoyl-sn-glycerol 3-phosphate <=> PPi + H+ + CDP-1,2-dihexadecanoylglycerol | cytosol | 2.7.7.41 | AWOD_RS10710 and AWOD_RS21100 | -
Phosphatidylserine syntase (n-C16:0) | L-Serine + CDP-1,2-dihexadecanoylglycerol => CMP + 2 H+ + phosphatidylserine dihexadecanoyl | cytosol | 2.7.8.8 | pssA | -
Phosphatidylserine decarboxylase (n-C16:0) | 2 H+ + phosphatidylserine dihexadecanoyl <=> CO2 + phosphatidylethanolamine dihexadecanoyl | cytosol | 4.1.1.65 | psd | -
Lysophospholipase L1 (2-acylglycerophosphoglycerol, n-C16:1) (periplasm) | H2O + 1-Acyl-sn-glycero-3-phosphoglycerol hexadec-9-enoyl <=> H+ + Glycerophosphoglycerol + hexadecenoate | cytosol | 3.1.1.5 | AWOD_RS13270 | -
Glycerophosphodiester phosphodiesterase (Glycerophosphoglycerol) | H2O + Glycerophosphoglycerol => H+ + Glycerol-3-phosphate + Glycerol | cytosol | 3.1.4.46 | AWOD_RS19320 | -
Lysophospholipase L2 (2-acylglycerophosphoglycerol, n-C12:0) | H2O + 2-Acyl-sn-glycero-3-phosphoglycerol dodecanoyl <=> H+ + ddca + Glycerophosphoglycerol | cytosol | 3.1.1.5 | AWOD_RS13270 | -
Lysophospholipase L1 (2-acylglycerophosphoethanolamine, n-C12:0) (periplasm) | H2O + 1-Acyl-sn-glycero-3-phosphoethanolamine dodecanoyl <=> H+ + Glycerophosphoethanolamine + ddca | cytosol | 3.1.1.5 | AWOD_RS13270 | -
Lysophospholipase L2 (2-acylglycerophosphoethanolamine, n-C18:1) | H2O + 2-Acyl-sn-glycero-3-phosphoethanolamine octadec-11-enoyl <=> H+ + Glycerophosphoethanolamine + octadecenoate | cytosol | 3.1.1.5 | AWOD_RS13270 | -
Lysophospholipase L2 (2-acylglycerophosphoethanolamine, n-C14:0) | H2O + 2-Acyl-sn-glycero-3-phosphoethanolamine tetradecanoyl <=> H+ + Glycerophosphoethanolamine + Myristic acid | cytosol | 3.1.1.5 | AWOD_RS13270 | -
Lysophospholipase L2 (2-acylglycerophosphoethanolamine, n-C18:0) | H2O + 2-Acyl-sn-glycero-3-phosphoethanolamine (n-C18:0) <=> H+ + Glycerophosphoethanolamine + ocdca | cytosol | 3.1.1.5 | AWOD_RS13270 | -
Lysophospholipase L1 (2-acylglycerophosphoethanolamine, n-C14:0) (periplasm) | H2O + 1-Acyl-sn-glycero-3-phosphoethanolamine tetradecanoyl <=> H+ + Glycerophosphoethanolamine + Myristic acid | cytosol | 3.1.1.5 | AWOD_RS13270 | -
sn-Glycero-3-phosphoethanolamine glycerophosphohydrolase | H2O + Glycerophosphoethanolamine => H+ + Glycerol-3-phosphate + Aminoethanol | cytosol | 3.1.4.2, 3.1.4.46 | AWOD_RS19320 | -
Lysophospholipase L1 (2-acylglycerophosphoethanolamine, n-C16:0) (periplasm) | H2O + 1-Acyl-sn-glycero-3-phosphoethanolamine hexadecanoyl <=> H+ + Palmitate + Glycerophosphoethanolamine | cytosol | 3.1.1.5 | AWOD_RS13270 | -
Lysophospholipase L1 (2-acylglycerophosphoglycerol, n-C16:0) (periplasm) | H2O + 1-Acyl-sn-glycero-3-phosphoglycerol hexadecanoyl <=> H+ + Palmitate + Glycerophosphoglycerol | cytosol | 3.1.1.5 | AWOD_RS13270 | -
Lysophospholipase L2 (2-acylglycerophosphoglycerol, n-C16:0) | H2O + 2-Acyl-sn-glycero-3-phosphoglycerol hexadecanoyl <=> H+ + Palmitate + Glycerophosphoglycerol | cytosol | 3.1.1.5 | AWOD_RS13270 | -
Lysophospholipase L1 (2-acylglycerophosphoglycerol, n-C18:0) (periplasm) | H2O + 1-Acyl-sn-glycero-3-phosphoglycerol octadecanoyl <=> H+ + ocdca + Glycerophosphoglycerol | cytosol | 3.1.1.5 | AWOD_RS13270 | -
Lysophospholipase L2 (2-acylglycerophosphoglycerol, n-C18:0) | H2O + 2-Acyl-sn-glycero-3-phosphoglycerol octadecanoyl <=> H+ + ocdca + Glycerophosphoglycerol | cytosol | 3.1.1.5 | AWOD_RS13270 | -
Lysophospholipase L1 (2-acylglycerophosphoglycerol, n-C14:1) (periplasm) | H2O + 1-Acyl-sn-glycero-3-phosphoglycerol tetradec-7-enoyl <=> H+ + Glycerophosphoglycerol + tetradecenoate | cytosol | 3.1.1.5 | AWOD_RS13270 | -
Lysophospholipase L2 (2-acylglycerophosphoglycerol, n-C14:0) | H2O + 2-Acyl-sn-glycero-3-phosphoglycerol tetradecanoyl <=> H+ + Glycerophosphoglycerol + Myristic acid | cytosol | 3.1.1.5 | AWOD_RS13270 | -
Lysophospholipase L2 (2-acylglycerophosphoglycerol, n-C18:1) | H2O + 2-Acyl-sn-glycero-3-phosphoglycerol octadec-11-enoyl <=> H+ + Glycerophosphoglycerol + octadecenoate | cytosol | 3.1.1.5 | AWOD_RS13270 | -
Lysophospholipase L1 (2-acylglycerophosphoglycerol, n-C12:0) (periplasm) | H2O + 1-Acyl-sn-glycero-3-phosphoglycerol dodecanoyl <=> H+ + ddca + Glycerophosphoglycerol | cytosol | 3.1.1.5 | AWOD_RS13270 | -
Lysophospholipase L1 (2-acylglycerophosphoglycerol, n-C14:0) (periplasm) | H2O + 1-Acyl-sn-glycero-3-phosphoglycerol tetradecanoyl <=> H+ + Glycerophosphoglycerol + Myristic acid | cytosol | 3.1.1.5 | AWOD_RS13270 | -
Lysophospholipase L1 (2-acylglycerophosphoglycerol, n-C18:1) (periplasm) | H2O + 1-Acyl-sn-glycero-3-phosphoglycerol octadec-11-enoyl <=> H+ + Glycerophosphoglycerol + octadecenoate | cytosol | 3.1.1.5 | AWOD_RS13270 | -
Lysophospholipase L2 (2-acylglycerophosphoglycerol, n-C16:1) | H2O + 2-Acyl-sn-glycero-3-phosphoglycerol hexadec-9-enoyl <=> H+ + Glycerophosphoglycerol + hexadecenoate | cytosol | 3.1.1.5 | AWOD_RS13270 | -
Lysophospholipase L2 (2-acylglycerophosphoethanolamine, n-C16:1) | H2O + 2-Acyl-sn-glycero-3-phosphoethanolamine hexadec-9-enoyl <=> H+ + Glycerophosphoethanolamine + hexadecenoate | cytosol | 3.1.1.5 | AWOD_RS13270 | -
Lysophospholipase L1 (2-acylglycerophosphoethanolamine, n-C14:1) (periplasm) | H2O + 1-Acyl-sn-glycero-3-phosphoethanolamine tetradec-7-enoyl <=> H+ + Glycerophosphoethanolamine + tetradecenoate | cytosol | 3.1.1.5 | AWOD_RS13270 | -
1-tetradec-7-enoyl-sn-glycerol 3-phosphate O-acyltransferase (n-C14:1) | H+ + Tetradecenoyl-ACP + 1-tetradec-7-enoyl-sn-glycerol 3-phosphate => ACP + 1,2-ditetradec-7-enoyl-sn-glycerol 3-phosphate | cytosol | 2.3.1.51 | AWOD_RS11800 | -
diacylglycerol kinase (n-C14:1) | ATP + 1,2-Diacyl-sn-glycerol ditetradec-7-enoyl <=> ADP + 1,2-ditetradec-7-enoyl-sn-glycerol 3-phosphate | cytosol | 2.7.1.107 | AWOD_RS05655 and AWOD_RS11715 | -
CDP-diacylglycerol synthetase (n-C14:1) | CTP + 1,2-ditetradec-7-enoyl-sn-glycerol 3-phosphate <=> PPi + H+ + CDP-1,2-ditetradec-7-enoylglycerol | cytosol | 2.7.7.41 | AWOD_RS10710 and AWOD_RS21100 | -
Phosphatidylserine syntase (n-C14:1) | L-Serine + CDP-1,2-ditetradec-7-enoylglycerol => CMP + 2 H+ + phosphatidylserine ditetradec-7-enoyl | cytosol | 2.7.8.8 | pssA | -
Phosphatidylserine decarboxylase (n-C14:1) | 2 H+ + phosphatidylserine ditetradec-7-enoyl <=> CO2 + phosphatidylethanolamine ditetradec-7-enoyl | cytosol | 4.1.1.65 | psd | -
1-octadecanoyl-sn-glycerol 3-phosphate O-acyltransferase (n-C18:0) | 2 H+ + Octadecanoyl-ACP + 1-octadecanoyl-sn-glycerol 3-phosphate => ACP + 1,2-dioctadecanoyl-sn-glycerol 3-phosphate | cytosol | 2.3.1.51 | AWOD_RS11800 | -
CDP-diacylglycerol synthetase (n-C18:0) | CTP + 1,2-dioctadecanoyl-sn-glycerol 3-phosphate <=> PPi + H+ + CDP-1,2-dioctadecanoylglycerol | cytosol | 2.7.7.41 | AWOD_RS10710 and AWOD_RS21100 | -
Phosphatidylserine syntase (n-C18:0) | L-Serine + CDP-1,2-dioctadecanoylglycerol => CMP + 2 H+ + phosphatidylserine dioctadecanoyl | cytosol | 2.7.8.8 | pssA | -
Phosphatidylserine decarboxylase (n-C18:0) | 2 H+ + phosphatidylserine dioctadecanoyl <=> CO2 + phosphatidylethanolamine dioctadecanoyl | cytosol | 4.1.1.65 | psd | -
diacylglycerol kinase (n-C18:0) | ATP + 1,2-Diacyl-sn-glycerol dioctadecanoyl <=> ADP + 1,2-dioctadecanoyl-sn-glycerol 3-phosphate | cytosol | 2.7.1.107 | AWOD_RS05655 and AWOD_RS11715 | -
sn-Glycero-3-phosphocholine glycerophosphohydrolase | H2O + Glycerophosphocholine => H+ + Glycerol-3-phosphate + Choline | cytosol | 3.1.4.2, 3.1.4.46 | AWOD_RS19320 | -
Lysophospholipase L2 (2-acylglycerophosphoglycerol, n-C14:1) | H2O + 2-Acyl-sn-glycero-3-phosphoglycerol tetradec-7-enoyl => H+ + Glycerophosphoglycerol + tetradecenoate | cytosol | 3.1.1.5 | AWOD_RS13270 | -
Lysophospholipase L2 (2-acylglycerophosphoethanolamine, n-C14:1) | H2O + 2-Acyl-sn-glycero-3-phosphoethanolamine tetradec-7-enoyl => H+ + Glycerophosphoethanolamine + tetradecenoate | cytosol | 3.1.1.5 | AWOD_RS13270 | -
Lysophospholipase L1 (2-acylglycerophosphoethanolamine, n-C18:0) (periplasm) | H2O + H+ + L-2-Lysophosphatidylethanolamine => Glycerophosphoethanolamine + ocdca | cytosol | 3.1.1.5 | AWOD_RS13270 | -
Lysophospholipase L2 (2-acylglycerophosphotidate, n-C14:1) | H2O + 2-tetradec-7-enoyl-sn-glycerol 3-phosphate => 2 H+ + Glycerol-3-phosphate + tetradecenoate | cytosol | 3.1.1.5 | AWOD_RS13270 | -

Genes: AWOD_RS13270, AWOD_RS11800, AWOD_RS05655, AWOD_RS11715, AWOD_RS10710, AWOD_RS21100, pssA, AWOD_RS19320, psd, AWOD_RS03535, AWOD_RS08415, AWOD_RS01275, AWOD_RS13085, AWOD_RS01790, AWOD_RS09660, pgsA, AWOD_RS19845, AWOD_RS15000, AWOD_RS19250, AWOD_RS15005, AWOD_RS01105

Subsystem: Glycerophospholipid metabolism